Nucleotide salvage pathway in Enterococcus faecium UAA909
Subsystem of AGORA2 Enterococcus faecium UAA909, a genome-scale metabolic model of Enterococcus faecium UAA909, version 2.01. It holds 4 reactions and 4 genes.

1. Adenine Phosphoribosyltransferase, EC 2.4.2.7, 2.4.2.8
   Adenine + 5-Phospho-alpha-D-ribose 1-diphosphate → AMP + Diphosphate  (cytosol)
   Genes: SMK_RS12960
   Rhea 16612; KEGG R00190; MetaNetX MNXR95482

2. Guanine Phosphoribosyltransferase, EC 2.4.2.22, 2.4.2.7, 2.4.2.8
   Guanine + 5-Phospho-alpha-D-ribose 1-diphosphate → GMP + Diphosphate  (cytosol)
   Genes: SMK_RS09105
   Rhea 25427; KEGG R01229; MetaNetX MNXR100409

3. Hypoxanthine Phosphoribosyltransferase (Hypoxanthine), EC 2.4.2.8
   Hypoxanthine + 5-Phospho-alpha-D-ribose 1-diphosphate → IMP + Diphosphate  (cytosol)
   Genes: SMK_RS09105
   Rhea 17976; KEGG R01132; MetaNetX MNXR100752

4. uracil phosphoribosyltransferase, EC 2.4.2.9
   5-Phospho-alpha-D-ribose 1-diphosphate + uracil → Diphosphate + UMP  (cytosol)
   Genes: SMK_RS12760 and (SMK_RS05745 or SMK_RS12760)
   KEGG R00966; MetaNetX MNXR105142

Genes: SMK_RS12960, SMK_RS09105, SMK_RS12760, SMK_RS05745